One subsystem of AGORA2 Escherichia coli P0298942 10, a genome-scale metabolic model of Escherichia coli P0298942 10, version 2.01: 22 reactions and 27 genes.

- ammonioacetone + Water + O2 => Hydrogen peroxide + methylglyoxal + Ammonium in the cytosol. Aminoacetone:Oxygen Oxidoreductase (Deaminating) (Flavin-Containing) (EC 1.4.3.21, 1.4.3.4, 1.4.3.6), encoded by ECP029894210_RS09490.
- L-aspartate + ATP => 4-Phospho-L-aspartate + ADP in the cytosol. aspartate kinase, irreversible, encoded by 1116147.3.4699.peg or 1116147.3.4778.peg or 1116147.3.5243.peg.
- L-Aspartate 4-semialdehyde + Nicotinamide adenine dinucleotide phosphate + hydrogenphosphate <=> 4-Phospho-L-aspartate + proton + Nicotinamide adenine dinucleotide phosphate - reduced in the cytosol. aspartate-semialdehyde dehydrogenase (EC 1.2.1.11), encoded by 1116147.3.4134_2.peg.
- Choline + Nicotinamide adenine dinucleotide => betaine aldehyde + proton + Nicotinamide adenine dinucleotide - reduced in the cytosol. choline dehydrogenase (EC 1.1.1.-, 1.1.1.1), encoded by ECP029894210_RS03560.
- betaine aldehyde + Water + Nicotinamide adenine dinucleotide => glycine betaine + 2 proton + Nicotinamide adenine dinucleotide - reduced in the cytosol. betaine-aldehyde dehydrogenase (EC 1.2.1.8), encoded by ECP029894210_RS03565.
- betaine aldehyde + Water + Nicotinamide adenine dinucleotide phosphate => glycine betaine + 2 proton + Nicotinamide adenine dinucleotide phosphate - reduced in the cytosol. betaine-aldehyde dehydrogenase (EC 1.2.1.8), encoded by ECP029894210_RS03565.
- L-homoserine + Nicotinamide adenine dinucleotide <=> L-Aspartate 4-semialdehyde + proton + Nicotinamide adenine dinucleotide - reduced in the cytosol. homoserine dehydrogenase (NADH) (EC 1.1.1.3), encoded by 1116147.3.4699_1.peg or 1116147.3.5243_1.peg.
- L-homoserine + Nicotinamide adenine dinucleotide phosphate <=> L-Aspartate 4-semialdehyde + proton + Nicotinamide adenine dinucleotide phosphate - reduced in the cytosol. homoserine dehydrogenase (NADPH) (EC 1.1.1.3), encoded by 1116147.3.4699.peg or 1116147.3.5243.peg.
- ATP + L-homoserine => ADP + proton + O-phosphonato-L-homoserine(2-) in the cytosol. homoserine kinase (EC 2.7.1.39), encoded by 1116147.3.5244_6.peg.
- Water + O-phosphonato-L-homoserine(2-) => hydrogenphosphate + L-threonine in the cytosol. Threonine Synthase (EC 4.2.3.1), encoded by 1116147.3.5245.peg.
- L-threonine => Acetaldehyde + Glycine in the cytosol. Threonine aldolase, encoded by 1116147.3.1353.peg.
- Glycine + proton + Lipoylprotein => S-Aminomethyldihydrolipoylprotein + Carbon dioxide in the cytosol. glycine-cleavage complex (EC 1.4.4.2), encoded by ECP029894210_RS17315.
- S-Aminomethyldihydrolipoylprotein + 5,6,7,8-Tetrahydrofolate => Dihydrolipolprotein + 5,10-Methylenetetrahydrofolate + Ammonium in the cytosol. glycine cleavage complex (EC 2.1.2.10), encoded by ECP029894210_RS17325 and ECP029894210_RS17320.
- Dihydrolipolprotein + Nicotinamide adenine dinucleotide => proton + Lipoylprotein + Nicotinamide adenine dinucleotide - reduced in the cytosol. glycine-cleavage complex (EC 1.8.1.4), encoded by ECP029894210_RS02550 or (ECP029894210_RS17315 and ECP029894210_RS17320) or (unknown gene and ECP029894210_RS17320 and unknown gene).
- L-serine + 5,6,7,8-Tetrahydrofolate <=> Glycine + Water + 5,10-Methylenetetrahydrofolate in the cytosol. Glycine Hydroxymethyltransferase, Reversible (EC 2.1.2.1), encoded by 1116147.3.3126.peg.
- Acetyl-CoA + Glycine <=> L-2-amino-3-oxobutanoic acid + Coenzyme A in the cytosol. glycine C-acetyltransferase (EC 2.3.1.29), encoded by 1116147.3.3687_5.peg or 1116147.3.4354_4.peg.
- Nicotinamide adenine dinucleotide + L-threonine => L-2-amino-3-oxobutanoic acid + proton + Nicotinamide adenine dinucleotide - reduced in the cytosol. L-threonine dehydrogenase (EC 1.1.1.103), encoded by 1116147.3.4353.peg.
- L-threonine => 2-Oxobutanoate + Ammonium in the cytosol. L-Threonine Deaminase (EC 4.3.1.19), encoded by 1116147.3.3833_2.peg or 1116147.3.4521_3.peg.
- 3-Phospho-D-glycerate + Nicotinamide adenine dinucleotide <=> 3-phosphonatooxypyruvate(3-) + proton + Nicotinamide adenine dinucleotide - reduced in the cytosol. 3-Phospho-D-glycerateNAD+ 2-oxidoreductase (EC 1.1.1.95), encoded by 1116147.3.1523.peg.
- 3-phosphonatooxypyruvate(3-) + L-glutamate => 2-Oxoglutarate + O-Phospho-L-serine in the cytosol. Phosphoserine Transaminase (EC 2.6.1.52), encoded by 1116147.3.1395_2.peg.
- Water + O-Phospho-L-serine => hydrogenphosphate + L-serine in the cytosol. Phosphoserine Phosphatase (L-Serine) (EC 3.1.3.3), encoded by 1116147.3.3135_6.peg or 1116147.3.5225_4.peg.
- D-serine => Ammonium + Pyruvate in the cytosol. d_Serine deaminase (EC 4.3.1.18), encoded by ECP029894210_RS14645.

Subsystem: Glycine, serine, alanine, and threonine metabolism